ethanolamine utilization in an organism or community that the file does not name
Subsystem of C_difficile_630 (cumbof/muODE), a genome-scale metabolic model of an organism or community that the file does not name. It holds 24 reactions and 11 genes.

1. ATP:acetate phosphotransferase, EC 2.7.2.1
   ATP + Acetate ⇌ ADP + Acetylphosphate  (cytosol)
   Genes: NC_009089_1_1206 or NC_009089_1_1992
   KEGG R00315; MetaNetX MNXR95269

2. acetyl-CoA:phosphate acetyltransferase, EC 2.3.1.8
   Phosphate + Acetyl-CoA ⇌ CoA + Acetylphosphate  (cytosol)
   Genes: NC_009089_1_122 or NC_009089_1_2514 or NC_009089_1_731
   KEGG R00230; MetaNetX MNXR103319

3. ethanolamine ammonia-lyase (acetaldehyde-forming), EC 4.3.1.7
   Aminoethanol → NH3 + Acetaldehyde  (cytosol)
   Genes: NC_009089_1_1980 or NC_009089_1_1981
   KEGG R00749; MetaNetX MNXR97968

4. acetaldehyde:NAD+ oxidoreductase (CoA-acetylating), EC 1.2.1.10
   NAD + CoA + Acetaldehyde ⇌ H+ + NADH + Acetyl-CoA  (cytosol)
   Genes: NC_009089_1_3079 or NC_009089_1_347
   KEGG R00228; MetaNetX MNXR95210

5. Ethanol:NAD+ oxidoreductase, EC 1.1.1.1
   NAD + Ethanol ⇌ H+ + NADH + Acetaldehyde  (cytosol)
   Genes: NC_009089_1_1974 or NC_009089_1_3079 or NC_009089_1_3119 or NC_009089_1_347
   KEGG R00754; MetaNetX MNXR95725

6. Glycerol:NAD+ oxidoreductase, EC 1.1.1.1
   NAD + Glycerol ⇌ H+ + NADH + D-Glyceraldehyde  (cytosol)
   Genes: NC_009089_1_1974 or NC_009089_1_3079 or NC_009089_1_3119 or NC_009089_1_347
   KEGG R01036; MetaNetX MNXR95709

7. butanal:NAD+ oxidoreductase (CoA-acylating), EC 1.2.1.57
   NAD + CoA + Butanal ⇌ H+ + NADH + Butyryl-CoA  (cytosol)
   Genes: NC_009089_1_3079 or NC_009089_1_347
   KEGG R01172; MetaNetX MNXR96320

8. ATP:propanoate phosphotransferase, EC 2.7.2.15, 2.7.2.1
   ATP + Propionate ⇌ ADP + Propionyl phosphate  (cytosol)
   Genes: NC_009089_1_1206 or NC_009089_1_1992
   KEGG R01353; MetaNetX MNXR106946

9. Retinol:NAD+ oxidoreductase, EC 1.1.1.1
   NAD + Retinol ⇌ H+ + NADH + Retinal  (cytosol)
   Genes: NC_009089_1_1974 or NC_009089_1_3079 or NC_009089_1_3119 or NC_009089_1_347
   KEGG R02124; MetaNetX MNXR103439

10. (R)-Mevalonate:NAD+ oxidoreductase, EC 1.1.1.1
   NADH + Mevaldate → NAD + Mevalonic acid  (cytosol)
   Genes: NC_009089_1_1974 or NC_009089_1_3079 or NC_009089_1_3119 or NC_009089_1_347
   KEGG R02246; MetaNetX MNXR107403

11. Propane-1,3-diol:NAD+ 1-oxidoreductase, EC 1.1.1.1
   H+ + NADH + Propanal ⇌ NAD + Optal  (cytosol)
   Genes: NC_009089_1_1974 or NC_009089_1_3079 or NC_009089_1_3119 or NC_009089_1_347
   KEGG R02377; MetaNetX MNXR95727

12. Phenylethylalcohol:NAD+ oxidoreductase, EC 1.1.1.1
   NAD + 2-phenylethanol ⇌ H+ + NADH + alpha-Tolualdehyde  (cytosol)
   Genes: NC_009089_1_1974 or NC_009089_1_3079 or NC_009089_1_3119 or NC_009089_1_347
   KEGG R02611; MetaNetX MNXR95722

13. 4-Hydroxyphenylethanol:NAD+ oxidoreductase, EC 1.1.1.1
   NAD + Tyrosol ⇌ H+ + NADH + 4-Hydroxyphenylacetaldehyde  (cytosol)
   Genes: NC_009089_1_1974 or NC_009089_1_3079 or NC_009089_1_3119 or NC_009089_1_347
   KEGG R04304; MetaNetX MNXR108795

14. rxn03282, EC 1.1.1.1
   NAD + 5beta-Cholestane-3alpha,7alpha,26-triol ⇌ H+ + NADH + 3alpha,7alpha-Dihydroxy-5beta-cholestan-26-al  (cytosol)
   Genes: NC_009089_1_1974 or NC_009089_1_3079 or NC_009089_1_3119 or NC_009089_1_347
   KEGG R04805; MetaNetX MNXR109129

15. 3,4-Dihydroxyphenylethyleneglycol:NAD+ oxidoreductase, EC 1.1.1.1
   NAD + 3,4-Dihydroxyphenylethyleneglycol ⇌ H+ + NADH + 3,4-Dihydroxymandelaldehyde  (cytosol)
   Genes: NC_009089_1_1974 or NC_009089_1_3079 or NC_009089_1_3119 or NC_009089_1_347
   KEGG R04880; MetaNetX MNXR94833

16. 3-Methylbutanol:NAD(P) oxidoreductase, EC 1.1.1.1
   NAD + Isoamyl alcohol ⇌ H+ + NADH + 3-Methylbutanal  (cytosol)
   Genes: NC_009089_1_1974 or NC_009089_1_3079 or NC_009089_1_3119 or NC_009089_1_347
   MetaNetX MNXR95720

17. 1-hydroxymethylnaphthalene:NAD+ oxidoreductase, EC 1.1.1.1
   NAD + 1-Naphthalenemethanol ⇌ H+ + NADH + 1-Naphthaldehyde  (cytosol)
   Genes: NC_009089_1_1974 or NC_009089_1_3079 or NC_009089_1_3119 or NC_009089_1_347
   KEGG R06917; MetaNetX MNXR110642

18. (2-naphthyl)methanol:NAD+ oxidoreductase, EC 1.1.1.1
   NAD + (2-Naphthyl)methanol ⇌ H+ + NADH + 2-Naphthaldehyde  (cytosol)
   Genes: NC_009089_1_1974 or NC_009089_1_3079 or NC_009089_1_3119 or NC_009089_1_347
   KEGG R06927; MetaNetX MNXR110652

19. Trichloroethanol:NAD+ oxidoreductase, EC 1.1.1.1
   H+ + NADH + Chloral hydrate → H2O + NAD + Trichloroethanol  (cytosol)
   Genes: NC_009089_1_1974 or NC_009089_1_3079 or NC_009089_1_3119 or NC_009089_1_347
   KEGG R07105; MetaNetX MNXR110813

20. alcophosphamide:NAD+ oxidoreductase, EC 1.1.1.1
   H+ + NADH + Aldophosphamide ⇌ NAD + Alcophosphamide  (cytosol)
   Genes: NC_009089_1_1974 or NC_009089_1_3079 or NC_009089_1_3119 or NC_009089_1_347
   KEGG R08281; MetaNetX MNXR111836

21. 2-phenyl-1,3-propanediol monocarbamate:NAD+ oxidoreductase, EC 1.1.1.1
   NAD + 2-Phenyl-1,3-propanediol monocarbamate ⇌ H+ + NADH + 3-Carbamoyl-2-phenylpropionaldehyde  (cytosol)
   Genes: NC_009089_1_1974 or NC_009089_1_3079 or NC_009089_1_3119 or NC_009089_1_347
   KEGG R08306; MetaNetX MNXR111858

22. 4-hydroxy-5-phenyltetrahydro-1,3-oxazin-2-one:NAD+ oxidoreductase, EC 1.1.1.1
   NAD + 4-Hydroxy-5-phenyltetrahydro-1,3-oxazin-2-one ⇌ H+ + NADH + 5-Phenyl-1,3-oxazinane-2,4-dione  (cytosol)
   Genes: NC_009089_1_1974 or NC_009089_1_3079 or NC_009089_1_3119 or NC_009089_1_347
   KEGG R08310; MetaNetX MNXR111862

23. trans-3-Chloro-2-propene-1-ol:NAD+ oxidoreductase, EC 1.1.1.1
   NAD + trans-3-Chloro-2-propene-1-ol ⇌ H+ + NADH + 3-Chloroallyl aldehyde  (cytosol)
   Genes: NC_009089_1_1974 or NC_009089_1_3079 or NC_009089_1_3119 or NC_009089_1_347
   KEGG R05233; MetaNetX MNXR109409

24. cis-3-Chloro-2-propene-1-ol:NAD+ oxidoreductase, EC 1.1.1.1
   NAD + cis-3-Chloro-2-propene-1-ol ⇌ H+ + NADH + cis-3-Chloroallyl aldehyde  (cytosol)
   Genes: NC_009089_1_1974 or NC_009089_1_3079 or NC_009089_1_3119 or NC_009089_1_347
   KEGG R05234; MetaNetX MNXR109410